One subsystem of SGB_006 (petemeng/metagenomics-best-practices), a genome-scale metabolic model of an organism or community that the file does not name: 18 reactions and 9 genes.

- H2O + NAD => 2 H+ + AMP + Nicotinamide ribonucleotide in the cytosol. NAD+ phosphohydrolase (EC 3.6.1.23, 3.6.1.9), encoded by SGB_006__k141_2051_2 or SGB_006__k141_29852_4 or SGB_006__k141_7926_10.
- H2O + Nicotinamide ribonucleotide => Phosphate + N-Ribosylnicotinamide in the cytosol. Nicotinamide ribonucleotide phosphohydrolase (EC 3.1.3.5), encoded by SGB_006__k141_29852_4 or SGB_006__k141_33055_8 or SGB_006__k141_48179_4 or SGB_006__k141_5637_1.
- H2O + NADP => Phosphate + NAD in the cytosol. NADP+ 2'-phosphohydrolase (EC 3.1.3.2, 3.1.3.1), encoded by SGB_006__k141_19966_2 or SGB_006__k141_265_4 or SGB_006__k141_27809_3 or SGB_006__k141_33055_8.
- H2O + AMP => Phosphate + Adenosine in the cytosol. Adenosine 5'-monophosphate phosphohydrolase (EC 3.1.3.5), encoded by SGB_006__k141_29852_4 or SGB_006__k141_33055_8 or SGB_006__k141_48179_4 or SGB_006__k141_5637_1.
- H2O + CMP => Phosphate + Cytidine in the cytosol. Cytidine-5'-monophosphate phosphohydrolase (EC 3.1.3.5), encoded by SGB_006__k141_29852_4 or SGB_006__k141_33055_8 or SGB_006__k141_48179_4 or SGB_006__k141_5637_1.
- H2O + UMP => Phosphate + Uridine in the cytosol. Uridine 5'-monophosphate phosphohydrolase (EC 3.1.3.5), encoded by SGB_006__k141_29852_4 or SGB_006__k141_33055_8 or SGB_006__k141_48179_4 or SGB_006__k141_5637_1.
- H2O + IMP => Phosphate + Inosine in the cytosol. Inosine 5'-monophosphate phosphohydrolase (EC 3.1.3.5), encoded by SGB_006__k141_29852_4 or SGB_006__k141_33055_8 or SGB_006__k141_48179_4 or SGB_006__k141_5637_1.
- H2O + GMP => Phosphate + Guanosine in the cytosol. Guanosine 5'-monophosphate phosphohydrolase (EC 3.1.3.5), encoded by SGB_006__k141_29852_4 or SGB_006__k141_33055_8 or SGB_006__k141_48179_4 or SGB_006__k141_5637_1.
- H2O + dTMP => Phosphate + Thymidine in the cytosol. Thymidylate 5'-phosphohydrolase (EC 3.1.3.5), encoded by SGB_006__k141_29852_4 or SGB_006__k141_33055_8 or SGB_006__k141_48179_4 or SGB_006__k141_5637_1.
- H2O + dCMP => Phosphate + Deoxycytidine in the cytosol. 2'-Deoxycytidine 5'-monophosphate phosphohydrolase (EC 3.1.3.5), encoded by SGB_006__k141_29852_4 or SGB_006__k141_33055_8 or SGB_006__k141_48179_4 or SGB_006__k141_5637_1.
- H2O + dGMP => Phosphate + Deoxyguanosine in the cytosol. 2'-Deoxyguanosine 5'-monophosphate phosphohydrolase (EC 3.1.3.5), encoded by SGB_006__k141_29852_4 or SGB_006__k141_33055_8 or SGB_006__k141_48179_4 or SGB_006__k141_5637_1.
- H2O + dAMP => Phosphate + Deoxyadenosine in the cytosol. 2'-Deoxyadenosine 5'-monophosphate phosphohydrolase (EC 3.1.3.5), encoded by SGB_006__k141_29852_4 or SGB_006__k141_33055_8 or SGB_006__k141_48179_4 or SGB_006__k141_5637_1.
- H2O + dUMP => Phosphate + Deoxyuridine in the cytosol. 2'-Deoxyuridine 5'-monophosphate phosphohydrolase (EC 3.1.3.5), encoded by SGB_006__k141_29852_4 or SGB_006__k141_33055_8 or SGB_006__k141_48179_4 or SGB_006__k141_5637_1.
- H2O + XMP => Phosphate + Xanthosine in the cytosol. Xanthosine 5'-phosphate phosphohydrolase (EC 3.1.3.5), encoded by SGB_006__k141_29852_4 or SGB_006__k141_33055_8 or SGB_006__k141_48179_4 or SGB_006__k141_5637_1.
- H2O + Deamido-NAD => 2 H+ + AMP + Nicotinate ribonucleotide in the cytosol. Deamino-NAD+ nucleotidohydrolase (EC 3.6.1.23, 3.6.1.9), encoded by SGB_006__k141_2051_2 or SGB_006__k141_29852_4 or SGB_006__k141_7926_10.
- H2O + Nicotinate ribonucleotide => Phosphate + Nicotinate D-ribonucleoside in the cytosol. Nicotinate D-ribonucleotide phosphohydrolase (EC 3.1.3.5), encoded by SGB_006__k141_29852_4 or SGB_006__k141_33055_8 or SGB_006__k141_48179_4 or SGB_006__k141_5637_1.
- H2O + 5'-Ribonucleotide => Phosphate + H+ + Ribonucleoside in the cytosol. 5'-ribonucleotide phosphohydrolase (EC 3.1.3.5), encoded by SGB_006__k141_29852_4 or SGB_006__k141_33055_8 or SGB_006__k141_48179_4 or SGB_006__k141_5637_1.
- H2O + dIMP => Phosphate + Deoxyinosine in the cytosol. 5'-nucleotidase (dIMP) (EC 3.1.3.5), encoded by SGB_006__k141_29852_4 or SGB_006__k141_33055_8 or SGB_006__k141_48179_4 or SGB_006__k141_5637_1.

Genes: SGB_006__k141_2051_2, SGB_006__k141_29852_4, SGB_006__k141_7926_10, SGB_006__k141_19966_2, SGB_006__k141_265_4, SGB_006__k141_27809_3, SGB_006__k141_33055_8, SGB_006__k141_48179_4, SGB_006__k141_5637_1

Subsystem: NAD salvage pathway III (to nicotinamide riboside)